De Novo Triacylglycerol Biosynthesis TG(i-20:0/12:0/a-17:0) (SMP0107312, PW108353)

Organism: Rattus norvegicus
Category: Metabolic

Reactions and transport:
1. NADH + Dihydroxyacetone phosphate + Hydrogen Ion => NAD + Glycerol 3-phosphate; catalysed by Glycerol-3-phosphate dehydrogenase [NAD(+)], cytoplasmic (Gpd1l)
2. Isoeicosanoyl-CoA + Glycerol 3-phosphate => Coenzyme A + LPA(i-20:0/0:0); catalysed by Glycerol-3-phosphate acyltransferase 2, mitochondrial (Gpat2)
3. Transport: LPA(i-20:0/0:0) [Mitochondrial Outer Membrane] => LPA(i-20:0/0:0) [Endoplasmic Reticulum Membrane]
4. LPA(i-20:0/0:0) + Lauroyl-CoA => Coenzyme A + PA(i-20:0/12:0); catalysed by 1-acylglycerol-3-phosphate O-acyltransferase 1
5. Water + PA(i-20:0/12:0) => DG(i-20:0/12:0/0:0) + Phosphate; catalysed by Lipin 2
6. Anteisoheptadecanoyl-CoA + DG(i-20:0/12:0/0:0) => Coenzyme A + TG(i-20:0/12:0/a-17:0); catalysed by Diacylglycerol O-acyltransferase (Dgat1)

Linked pathways:
Glycolysis via Dihydroxyacetone phosphate

Proteins:
Glycerol-3-phosphate dehydrogenase [NAD(+)] (Gpd1l, D3ZAP9); Glycerol-3-phosphate acyltransferase 2, mitochondrial (Gpat2, D3ZI76); 1-acylglycerol-3-phosphate O-acyltransferase 1; Lipin 2; Diacylglycerol O-acyltransferase 1 (Dgat1, Q9ERM3)

Metabolites:
Anteisoheptadecanoyl-CoA; Coenzyme A; DG(i-20:0/12:0/0:0); Dihydroxyacetone phosphate; Glycerol 3-phosphate; Hydrogen Ion; Isoeicosanoyl-CoA; LPA(i-20:0/0:0); Lauroyl-CoA; NAD; NADH; PA(i-20:0/12:0); Phosphate; TG(i-20:0/12:0/a-17:0); Water

Summary:
A triglyceride (TG, triacylglycerol, TAG, or triacylglyceride) is an ester derived from glycerol and three fatty acids. Triglycerides are the main constituents of body fat in humans and other animals, as well as vegetable fat. They are also present in the blood to enable the bidirectional transference of adipose fat and blood glucose from the liver, and are a major component of human skin oils (Wikipedia). De novo biosynthesis of triglycerides is also known as the phosphatidic acid pathway, and it is mainly associated with the liver and adipose tissue. All membrane-localized enzymes are coloured dark green in the image. First, dihydroxyacetone phosphate (or glycerone phosphate) from glycolysis is used by the cytosolic enzyme glycerol-3-phosphate dehydrogenase [NAD(+)] to synthesize sn-glycerol 3-phosphate. Second, the mitochondrial outer membrane enzyme glycerol-3-phosphate acyltransferase esterifies an acyl-group to the sn-1 position of sn-glycerol 3-phosphate to form 1-acyl-sn-glycerol 3-phosphate (lysophosphatidic acid or LPA). The next three steps are localized to the endoplasmic reticulum membrane. The enzyme 1-acyl-sn-glycerol-3-phosphate acyltransferase converts LPA into phosphatidic acid (1,2-diacyl-sn-glycerol 3-phosphate) by esterifying an acyl-group to the sn-2 position of the glycerol backbone. Next, magnesium-dependent phosphatidate phosphatase catalyzes the conversion of phosphatidic acid into diacylglycerol. Last, the enzyme diacylglycerol O-acyltransferase synthesizes triacylglycerol from diacylglycerol and a fatty acyl-CoA.